One subsystem of 342451.11 (emmamglass/PATHGENN), a genome-scale metabolic model of Staphylococcus saprophyticus subsp. saprophyticus ATCC 15305 = NCTC 7292: 12 reactions and 14 genes.
The model file names no subsystems; reactions are grouped by the subsystem or pathway that their identifiers have in BiGG, VMH, KEGG or MetaCyc, so a group may be only a fragment of its pathway.
The model names genes by KEGG entries, such as ssp:SSP0759. These are probably homologs, not this organism's own genes.

1. Fructose-Bisphosphate Aldolase, Putative, EC 4.1.2.13
   Glycerone-phosphate + Glyceraldehyde3-phosphate ⇌ D-fructose-1,6-bisphosphate  (cytosol)
   Genes: ssp:SSP0759 or ssp:SSP0191

2. Phosphofructokinase, EC 2.7.1.11
   ATP + D-fructose-6-phosphate ⇌ D-fructose-1,6-bisphosphate + ADP + H+  (cytosol)
   Genes: seqo:SE1039_15180

3. Fructose-1,6-Bisphosphatase, Putative / D-Fructose-1,6-Bisphosphate 1-Phosphohydrolase, Putative / Fbpase, Putative, EC 3.1.3.11
   H2O + D-fructose-1,6-bisphosphate ⇌ Phosphate + D-fructose-6-phosphate  (cytosol)
   Genes: ssp:SSP0398

4. D-Arabino-Hex-3-Ulose-6-Phosphate Isomerase, EC 5.3.1.27
   D-arabino-6-Phospho-hex-3-ulose ⇌ D-fructose-6-phosphate  (cytosol)
   Genes: mmil:sm9_2187 or ssp:SSP2147 or ssp:SSP1618

5. RXN-2962, EC 1.-.-.-, 1.1.1.284
   S-(Hydroxymethyl)glutathione + NAD ⇌ NADH + H+ + S-Formylglutathione  (cytosol)
   Genes: ssp:SSP1623

6. S-FORMYLGLUTATHIONE-HYDROLASE-RXN, EC 3.1.2.12
   S-Formylglutathione + H2O ⇌ GSH + Formate + H+  (cytosol)
   Genes: pln:Plano_1676

7. rxn07849, EC 1.2.99.5
   Formylmethanofuran + H2O ⇌ Methanofuran + Formate  (cytosol)
   Genes: mhi:Mhar_0798

8. (2S)-Lactyl-2-Diphospho-5'-Guanosine:7,8-Didemethyl-8-Hydroxy-5-Deazariboflavin Lactylphosphotransferase, EC 2.7.8.28
   7,8-didemethyl-8-hydroxy-5-deazariboflavin + lactyl-(2)-diphospho-(5')-guanosine → 10-[(2S,3S,4R)-5-{[(1S)-1-carboxylatoethyl phosphonato]oxy}-2,3,4-trihydroxypentyl]-8-hydroxy- 2,4-dioxo-2H,3H,4H,10H-pyrimido[4,5-b]quinolin-3-ide + H+ + GMP  (cytosol)
   Genes: mfv:Mfer_0319

9. L-glutamate:coenzyme F420-0 ligase (GDP-forming), EC 6.3.2.31
   L-Glutamate + GTP + 10-[(2S,3S,4R)-5-{[(1S)-1-carboxylatoethyl phosphonato]oxy}-2,3,4-trihydroxypentyl]-8-hydroxy- 2,4-dioxo-2H,3H,4H,10H-pyrimido[4,5-b]quinolin-3-ide → Coenzyme F420-1 + Phosphate + GDP + H+  (cytosol)
   Genes: kphy:AOZ06_48155

10. L-glutamate:coenzyme F420-1 ligase (GDP-forming), EC 6.3.2.34
   Coenzyme F420-1 + L-Glutamate + GTP → Coenzyme F420 + Phosphate + GDP + H+  (cytosol)
   Genes: kphy:AOZ06_48155

11. Methylamine:L-glutamate N-methyltransferase, EC 2.1.1.21
   Methanamine + L-Glutamate ⇌ N-Methyl-L-glutamate + NH3  (cytosol)
   Genes: gah:GAH_01669

12. 5,10-methylenetetrahydromethanopterin:glycine hydroxymethyltransferase, EC 2.1.2.-, 2.1.2.1
   H4MPT + L-Serine ⇌ 5,10-Methylenetetrahydromethanopterin + H2O + Glycine  (cytosol)
   Genes: ssp:SSP0771

Genes: pln:Plano_1676, seqo:SE1039_15180, ssp:SSP0759, ssp:SSP0191, mmil:sm9_2187, ssp:SSP2147, ssp:SSP1618, ssp:SSP1623, ssp:SSP0398, mfv:Mfer_0319, gah:GAH_01669, ssp:SSP0771, kphy:AOZ06_48155, mhi:Mhar_0798

Subsystem: Methane metabolism